423212.4 (emmamglass/PATHGENN): beta-Alanine metabolism
Organism: Legionella pneumophila 2300/99 Alcoy
9 reactions and 12 genes.
The model file names no subsystems; reactions are grouped by the subsystem or pathway that their identifiers have in BiGG, VMH, KEGG or MetaCyc, so a group may be only a fragment of its pathway.
The model names genes by KEGG entries, such as lpm:LP6_0860. These are probably homologs, not this organism's own genes.

reaction | equation | compartment | EC | gene rule | PMID
3-Hydroxypropionyl-CoA hydro-lyase | 3-Hydroxypropanoyl-CoA <=> H2O + Acrylyl-CoA | cytosol | 4.2.1.116, 4.2.1.17 | lpm:LP6_0860 or dex:HWD60_13890 or lpc:LPC_1023 | -
Propanoyl-Coa:(Acceptor) 2,3-Oxidoreductase | Acrylyl-CoA + FADH2 => FAD + Propionyl-CoA | cytosol | 1.3.99.3 | dgi:Desgi_4674 or lpc:LPC_2492 | -
L-Aspartate 1-Carboxy-Lyase (Beta-Alanine-Forming) | L-Aspartate + H+ => beta-Alanine + CO2 | cytosol | 4.1.1.11, 4.1.1.15 | lph:LPV_3302 | -
Pantoate:Beta-Alanine Ligase (Amp-Forming) | beta-Alanine + Pantoate + ATP => PAN + PPi + AMP + 2 H+ | cytosol | 6.3.2.1 | lpc:LPC_0477 | -
3-Aminopropanoate:2-oxoglutarate aminotransferase | 2-Oxoglutarate + beta-Alanine <=> 3-Oxopropanoate + L-Glutamate | cytosol | 2.6.1.19, 2.6.1.55 | lpa:lpa_00427 | -
3-Oxopropanoate:NAD+ oxidoreductase (decarboxylating, | NAD + CoA + 3-Oxopropanoate <=> NADH + CO2 + Acetyl-CoA | cytosol | 1.2.1.18, 1.2.1.27 | lpc:LPC_0149 | -
3-Oxopropanoate:NADP+ oxidoreductase (decarboxylating, | NADP + CoA + 3-Oxopropanoate <=> NADPH + CO2 + Acetyl-CoA | cytosol | 1.2.1.18 | lpc:LPC_0149 | -
3-aminopropanal:NAD+ oxidoreductase | 3-Aminopropanal + H2O + NAD <=> NADH + 2 H+ + beta-Alanine | cytosol | 1.2.1.-, 1.2.1.19, 1.2.1.3 | bxe:Bxe_A0172 or lpf:lpl1304 | -
Primary-Amine Oxidase | 1,3-Propanediamine + H2O + O2 => NH3 + H2O2 + 3-Aminopropanal | cytosol | 1.4.3.21, 1.4.3.22, 1.4.3.6 | lpc:LPC_3213 | -

Genes: lpc:LPC_0477, dgi:Desgi_4674, lpc:LPC_2492, lpa:lpa_00427, lpm:LP6_0860, dex:HWD60_13890, lpc:LPC_1023, bxe:Bxe_A0172, lpf:lpl1304, lpc:LPC_0149, lph:LPV_3302, lpc:LPC_3213